Lahtvee2016 - Automatically generated model for S. cerevisiae - temp33_1 (BioModels MODEL1511100022), a genome-scale metabolic model of Saccharomyces cerevisiae: subsystems with one or two reactions

Alternate Carbon Metabolism
- H2O + glycogen -> alpha-D-glucose in the cytosol. glucan 1,4-alpha-glucosidase, no gene assigned.

Aminosugars metabolism
- sn-glycerol 3-phosphate + H2O -> glycerol + phosphate in the cytosol. (DL)-glycerol-3-phosphatase 2 (EC 3.1.3.-), no gene assigned.

Arginine and Proline Metabolism
- acetyl-CoA + L-glutamate <-> CoA + N-acetyl-L-glutamate in the mitochondria. N-acteylglutamate synthase, mitochondrial, no gene assigned.

Asparagine metabolism
- L-asparagine + H2O -> L-aspartate + NH3 in the cytosol. L-asparaginase 1 (EC 3.5.1.1), no gene assigned.

BI
- NADP(+) + alpha-D-glucose 6-phosphate <-> NADPH + 6-O-phosphono-D-glucono-1,5-lactone in the cytosol. Glucose-6-phosphate 1-dehydrogenase (EC 1.1.1.49), no gene assigned.

Citric Acid Cycle
- 2-oxoglutarate + lipoamide <-> S-succinyldihydrolipoamide + CO2 in the mitochondria. oxoglutarate dehydrogenase (lipoamide), no gene assigned.
- S-succinyldihydrolipoamide + CoA <-> succinyl-CoA + dihydrolipoamide in the mitochondria. oxoglutarate dehydrogenase (dihydrolipoamide S-succinyltransferase), no gene assigned.

Galactose metabolism
- maltose + H2O -> 2 alpha-D-glucose in the cytosol. alpha-glucosidase (EC 3.2.1.20), no gene assigned.
- D-glucose 1-phosphate + UTP <-> UDP-glucose + diphosphate in the cytosol. UTP--glucose-1-phosphate uridylyltransferase (EC 2.7.7.9), no gene assigned.

Glutathione metabolism
- oxidized glutathione + NADPH -> 2 glutathione + NADP(+) in the cytosol. Glutathione reductase (EC 1.8.1.7), no gene assigned.
- 2 glutathione + hydrogen peroxide <-> oxidized glutathione + 2 H2O in the cytosol. Glutathione peroxidase 1 (EC 1.11.1.9), no gene assigned.

Glycerolipid Metabolism
- NADP(+) + glycerol -> NADPH + glycerone in the cytosol. Glycerol dehydrogenase (NADP-dependent), no gene assigned.

Glycine, serine and threonine metabolism
- L-serine <-> D-serine in the cytosol. serine racemase; (EC 5.1.1.10, 5.1.1.18), no gene assigned.

Glycogen metabolism
- UDP-glucose -> UDP + glycogen in the cytosol. Glycogen [starch] synthase isoform 1 (EC 2.4.1.11), no gene assigned.
- phosphate + glycogen -> D-glucose 1-phosphate in the cytosol. 1,4-alpha-glucan-branching enzyme (EC 2.4.1.18), no gene assigned.

Glycoprotein metabolism
- GDP-mannose + dolichyl phosphate -> GDP + dolichyl phosphate D-mannose in the cytosol. Dolichol-phosphate mannosyltransferase (EC 2.4.1.83), no gene assigned.
- dolichyl phosphate D-mannose -> dolichyl phosphate + mannan in the cytosol. Dolichyl-phosphate-mannose--protein mannosyltransferase 1 (EC 2.4.1.109), no gene assigned.

Metabolism of other sugars
- sucrose [extracellular] + H2O [cytosol] -> alpha-D-glucose [extracellular] + D-fructose [extracellular]. Invertase 2 (EC 3.2.1.26), no gene assigned.
- ATP + D-xylulose -> ADP + D-xylulose 5-phosphate in the cytosol. Xylulose kinase (EC 2.7.1.17), no gene assigned.

Methane metabolism
- NAD(+) + formate -> NADH + CO2 in the cytosol. Formate dehydrogenase 1 (EC 1.2.1.2), no gene assigned.

Methionine Metabolism
- L-cysteine + O-acetyl-L-homoserine <-> acetate + L-cystathionine in the cytosol. metb1, no gene assigned.

Mitochondrial type II fatty acid synthase
- malonyl-CoA + acyl-carrier protein <-> CoA + malonyl-[acp] in the mitochondria. Malonyl CoA-acyl carrier protein transacylase, mitochondrial (EC 2.3.1.39), no gene assigned.

Nicotinic acid synthesis from TRP
- ATP + NAD(+) -> ADP + NADP(+) in the mitochondria. NADH kinase POS5, mitochondrial (EC 2.7.1.86), no gene assigned.
- NADP(+) + H2O -> NAD(+) + phosphate in the mitochondria. NADP phosphatase (EC 3.1.2.-), no gene assigned.

Other Amino Acid Metabolism
- 2 reduced glutathione + hydrogen peroxide -> oxidized glutathione + 2 H2O in the cytosol. glutathione peridoxase, no gene assigned.

Phospholipid Metabolism
- ATP + myo-inositol hexakisphosphate -> ADP + 5-diphosphoinositol pentakisphosphate in the cytosol. 5-diphosphoinositol-1,2,3,4,6-pentakisphosphate synthase, no gene assigned.
- 5-diphosphoinositol pentakisphosphate + H2O -> myo-inositol hexakisphosphate + phosphate in the cytosol. 5-diphosphoinositol-1,2,3,4,6-pentakisphosphate diphosphohydrolase, no gene assigned.

Purine and Pyrimidine Biosynthesis
- P1,P4-bis(5'-adenosyl) tetraphosphate + H2O <-> 2 ADP in the cytosol. Ap4A hydrolase, no gene assigned.

Pyridoxine (vitamin B6) metabolism
- ATP + pyridoxamine -> ADP + pyridoxamine 5'-phosphate in the cytosol. Pyridoxine kinase (EC 2.7.1.35), no gene assigned.
- pyridoxamine 5'-phosphate + H2O -> pyridoxamine + phosphate in the cytosol. Hypothetical enzyme (EC 3.1.3.-), no gene assigned.

Starch and sucrose metabolism
- UDP-glucose -> UDP + 1,3-beta-D-glucan in the cytosol. 1,3-beta-D-glucan-UDP glucosyltransferase (EC 2.4.1.34), no gene assigned.
- H2O + 1,3-beta-D-glucan -> alpha-D-glucose in the cytosol. Glucan 1,3-beta-glucosidase (EC 3.2.1.58), no gene assigned.

Transport, Mitochondrial
- GDP [mitochondria] + GTP [cytosol] + H(+) [cytosol] -> GDP [cytosol] + GTP [mitochondria] + H(+) [mitochondria]. GTP/GDP translocase, mitochondrial (electroneutral), no gene assigned.
- 2-oxoglutarate [cytosol] + citrate [mitochondria] <-> 2-oxoglutarate [mitochondria] + citrate [cytosol]. AKG transporter, mitochonrial, no gene assigned.

Tyrosine, Tryptophan, and Phenylalanine Metabolism
- L-formylkynurenine + H2O <-> L-kynurenine + formate in the cytosol. N-Formyl-L-kynurenine amidohydrolase, no gene assigned.

Xylose Metabolism
- NAD(+) + xylitol -> NADH + D-xylulose in the cytosol. xylitol dehydrogenase (D-xyulose-forming), no gene assigned.

Pantothenate and CoA biosynthesis
- L-cysteine + CTP + (R)-4'-phosphopantothenate -> CMP + diphosphate + N-((R)-4'-phosphopantothenoyl)-L-cysteine in the cytosol. phosphopantothenoylcysteine synthetase, no gene assigned.